Path2Models BMID000000140685: Galactose metabolism
Organism: Filifactor alocis (strain ATCC 35896 / D40 B5)
5 reactions and 3 genes.
The model assigns no subsystems; reactions are grouped by the KEGG pathway of their KEGG reaction, so a group may be only a fragment of its pathway. Arrows are two-way because the pipeline did not curate directions.

- H(+) + D-tagatose 1,6-bisphosphate + ADP <=> ATP + D-tagatofuranose 6-phosphate(2-) in the intracellular. ATP:D-tagatose-6-phosphate 1-phosphotransferase (EC 2.7.1.11, 2.7.1.144, 2.7.1.145, 2.7.1.56), encoded by pfkA.
- 2 H(+) + D-tagatose 1,6-bisphosphate + CDP <=> CTP(3-) + D-tagatofuranose 6-phosphate(2-) in the intracellular. CTP:D-Tagatose 6-phosphate 1-phosphotransferase (EC 2.7.1.11), encoded by pfkA.
- 2 H(+) + D-tagatose 1,6-bisphosphate + UDP <=> UTP (3-) + D-tagatofuranose 6-phosphate(2-) in the intracellular. UTP:D-Tagatose 6-phosphate 1-phosphotransferase (EC 2.7.1.11), encoded by pfkA.
- 2 H(+) + D-tagatose 1,6-bisphosphate + IDP <=> ITP(3-) + D-tagatofuranose 6-phosphate(2-) in the intracellular. ITP:D-Tagatose 6-phosphate 1-phosphotransferase (EC 2.7.1.11), encoded by pfkA.
- alpha-D-glucose 6-phosphate(2-) <=> alpha-D-glucose 1-phosphate(2-) in the intracellular. alpha-D-Glucose 1-phosphate 1,6-phosphomutase (EC 5.4.2.10, 5.4.2.2, 5.4.2.5, 5.4.2.6, 5.4.2.8), encoded by MetaCyc_GHHW_1340_MONOMER or MetaCyc_GHHW_1571_MONOMER.

Genes: pfkA, MetaCyc_GHHW_1340_MONOMER, MetaCyc_GHHW_1571_MONOMER